SRR9206317.asm1 (Gibbons-Lab/2021_microbiome_course_data): Cell Envelope Biosynthesis
Organism: an organism or community that the file does not name
45 reactions and 28 genes.
The model file names no subsystems; reactions are grouped by the subsystem or pathway that their identifiers have in BiGG, VMH, KEGG or MetaCyc, so a group may be only a fragment of its pathway.

reaction | equation | compartment | EC | gene rule | PMID
3-hydroxyacyl-[acyl-carrier-protein] dehydratase (n-C8:0) | (R)-3-Hydroxyoctanoyl-[acyl-carrier protein] => H2O + Trans-Oct-2-enoyl-[acyl-carrier protein] | cytosol | 2.3.1.-, 2.3.1.85, 2.3.1.86, 4.2.1.58, 4.2.1.59, 4.2.1.61 | k141_31_10 | -
Enoyl-[acyl-carrier-protein] reductase (NADH) (n-C8:0) | H+ + Nicotinamide adenine dinucleotide - reduced + Trans-Oct-2-enoyl-[acyl-carrier protein] => Nicotinamide adenine dinucleotide + Octanoyl-ACP (n-C8:0ACP) | cytosol | 2.3.1.- | k141_17_20 | -
Fatty-acyl-ACP hydrolase | H2O + Octanoyl-ACP (n-C8:0ACP) => Acyl carrier protein + H+ + Octanoate (n-C8:0) | cytosol | 3.1.2.21 | - | -
Acyl-[acyl-carrier-protein] synthetase  (n-C14:1) | Acyl carrier protein + ATP + Tetradecenoate (n-C14:1) => AMP + Diphosphate + Cis-tetradec-7-enoyl-[acyl-carrier protein] (n-C14:1) | cytosol | 6.2.1.20 | k141_25_9 or k141_54_32 | -
Acyl-[acyl-carrier-protein] synthetase  (n-C16:1) | Acyl carrier protein + ATP + Hexadecenoate (n-C16:1) => AMP + Cis-hexadec-9-enoyl-[acyl-carrier protein] (n-C16:1) + Diphosphate | cytosol | - | k141_25_9 or k141_54_32 | -
Acyl-[acyl-carrier-protein] synthetase  (n-C12:0) | Acyl carrier protein + ATP + Dodecanoate (n-C12:0) => AMP + Dodecanoyl-ACP (n-C12:0ACP) + Diphosphate | cytosol | 6.2.1. | k141_25_9 or k141_54_32 | -
Acyl-[acyl-carrier-protein] synthetase  (n-C8:0) | Acyl carrier protein + ATP + Octanoate (n-C8:0) => AMP + Octanoyl-ACP (n-C8:0ACP) + Diphosphate | cytosol | 6.2.1. | k141_25_9 or k141_54_32 | -
D-alanine-D-alanine ligase (reversible) | 2 D-Alanine + ATP <=> ADP + D-Alanyl-D-alanine + H+ + Phosphate | cytosol | 6.3.2.4 | k141_38_337 or k141_59_164 | -
UDP-N-acetylmuramoyl-L-alanyl-D-glutamyl-meso-2,6-diaminopimeloyl-D-alanyl-D-alanine synthetase | D-Alanyl-D-alanine + ATP + UDP-N-acetylmuramoyl-L-alanyl-D-gamma-glutamyl-meso-2,6-diaminopimelate => ADP + H+ + Phosphate + UDP-N-acetylmuramoyl-L-alanyl-D-glutamyl-meso-2,6-diaminopimeloyl-D-alanyl-D-alanine | cytosol | 6.3.2.10 | k141_29_22 | -
Phospho-N-acetylmuramoyl-pentapeptide-transferase (meso-2,6-diaminopimelate) | Undecaprenyl phosphate + UDP-N-acetylmuramoyl-L-alanyl-D-glutamyl-meso-2,6-diaminopimeloyl-D-alanyl-D-alanine => Undecaprenyl-diphospho-N-acetylmuramoyl-L-alanyl-D-glutamyl-meso-2,6-diaminopimeloyl-D-alanyl-D-alanine + UMP | cytosol | 2.7.8.13 | k141_38_59 | -
UDP-N-acetylglucosamine-N-acetylmuramyl-(pentapeptide)pyrophosphoryl-undecaprenol N-acetylglucosamine transferase | UDP-N-acetyl-D-glucosamine + Undecaprenyl-diphospho-N-acetylmuramoyl-L-alanyl-D-glutamyl-meso-2,6-diaminopimeloyl-D-alanyl-D-alanine => H+ + Undecaprenyl-diphospho-N-acetylmuramoyl-(N-acetylglucosamine)-L-ala-D-glu-meso-2,6-diaminopimeloyl-D-ala-D-ala + UDP | cytosol | 2.4.1.227 | k141_38_277 | -
Fatty-acid-CoA ligase (decanoate transport via vectoral Co-A coupling) | ATP [cytosol] + Coenzyme A [cytosol] + Decanoate (n-C10:0) [periplasm] + H+ [periplasm] => AMP [cytosol] + Decanoyl-CoA (n-C10:0CoA) [cytosol] + H+ [cytosol] + Diphosphate [cytosol] | several | - | k141_0_140 or k141_16_28 or k141_54_32 or k141_59_73 | -
Fatty-acid-CoA thioesterase (decanoate) | Decanoyl-CoA (n-C10:0CoA) + H2O => Coenzyme A + Decanoate (n-C10:0) + H+ | cytosol | 3.1.2.2 | - | -
Fatty-acid-CoA ligase (dodecanoate transport via vectoral Co-A coupling) | ATP [cytosol] + Coenzyme A [cytosol] + Dodecanoate (n-C12:0) [periplasm] + H+ [periplasm] => AMP [cytosol] + Dodecanoyl-CoA (n-C12:0CoA) [cytosol] + H+ [cytosol] + Diphosphate [cytosol] | several | - | k141_0_140 or k141_16_28 or k141_54_32 or k141_59_73 | -
Fatty-acid-CoA thioesterase (dodecanoate) | Dodecanoyl-CoA (n-C12:0CoA) + H2O => Coenzyme A + Dodecanoate (n-C12:0) + H+ | cytosol | 3.1.2.2 | - | -
Fatty-acid-CoA ligase (tetradecanoate transport via vectoral Co-A coupling) | ATP [cytosol] + Coenzyme A [cytosol] + H+ [periplasm] + Tetradecanoate (n-C14:0) [periplasm] => AMP [cytosol] + H+ [cytosol] + Diphosphate [cytosol] + Tetradecanoyl-CoA (n-C14:0CoA) [cytosol] | several | - | k141_0_140 or k141_16_28 or k141_54_32 or k141_59_73 | -
Fatty-acid-CoA thioesterase (tetradecanoate) | H2O + Tetradecanoyl-CoA (n-C14:0CoA) => Coenzyme A + H+ + Tetradecanoate (n-C14:0) | cytosol | 3.1.2.2 | - | -
Fatty-acid-CoA ligase (tetradecenoate transport via vectoral Co-A coupling) | ATP [cytosol] + Coenzyme A [cytosol] + H+ [periplasm] + Tetradecenoate (n-C14:1) [periplasm] => AMP [cytosol] + H+ [cytosol] + Diphosphate [cytosol] + Tetradecenoyl-CoA (n-C14:1CoA) [cytosol] | several | - | k141_0_140 or k141_16_28 or k141_54_32 or k141_59_73 | -
Fatty-acid-CoA thioesterase (tetradecenoate) | H2O + Tetradecenoyl-CoA (n-C14:1CoA) => Coenzyme A + H+ + Tetradecenoate (n-C14:1) | cytosol | - | - | -
Fatty-acid-CoA ligase (hexadecanoate transport via vectoral Co-A coupling) | ATP [cytosol] + Coenzyme A [cytosol] + H+ [periplasm] + Hexadecanoate (n-C16:0) [periplasm] => AMP [cytosol] + H+ [cytosol] + Palmitoyl-CoA (n-C16:0CoA) [cytosol] + Diphosphate [cytosol] | several | - | k141_0_140 or k141_16_28 or k141_54_32 or k141_59_73 | -
Fatty-acid-CoA thioesterase (hexadecanoate) | H2O + Palmitoyl-CoA (n-C16:0CoA) => Coenzyme A + H+ + Hexadecanoate (n-C16:0) | cytosol | 3.1.2.2, 3.1.2.22 | - | -
Fatty-acid-CoA ligase (hexadecenoate transport via vectoral Co-A coupling) | ATP [cytosol] + Coenzyme A [cytosol] + H+ [periplasm] + Hexadecenoate (n-C16:1) [periplasm] => AMP [cytosol] + H+ [cytosol] + Hexadecenoyl-CoA (n-C16:1CoA) [cytosol] + Diphosphate [cytosol] | several | - | k141_0_140 or k141_16_28 or k141_54_32 or k141_59_73 | -
Fatty-acid-CoA thioesterase (hexadecenoate) | H2O + Hexadecenoyl-CoA (n-C16:1CoA) => Coenzyme A + H+ + Hexadecenoate (n-C16:1) | cytosol | - | - | -
Fatty-acid-CoA ligase (octadecanoate transport via vectoral Co-A coupling) | ATP [cytosol] + Coenzyme A [cytosol] + H+ [periplasm] + Octadecanoate (n-C18:0) [periplasm] => AMP [cytosol] + H+ [cytosol] + Diphosphate [cytosol] + Stearoyl-CoA (n-C18:0CoA) [cytosol] | several | - | k141_0_140 or k141_16_28 or k141_54_32 or k141_59_73 | -
Fatty-acid-CoA thioesterase (octadecanoate) | H2O + Stearoyl-CoA (n-C18:0CoA) => Coenzyme A + H+ + Octadecanoate (n-C18:0) | cytosol | 3.1.2.2 | - | -
Fatty-acid-CoA ligase (octadecenoate transport via vectoral Co-A coupling) | ATP [cytosol] + Coenzyme A [cytosol] + H+ [periplasm] + Octadecenoate (n-C18:1) [periplasm] => AMP [cytosol] + H+ [cytosol] + Octadecenoyl-CoA (n-C18:1CoA) [cytosol] + Diphosphate [cytosol] | several | - | k141_0_140 or k141_16_28 or k141_54_32 or k141_59_73 | -
Fatty-acid-CoA thioesterase (octadecenoate) | H2O + Octadecenoyl-CoA (n-C18:1CoA) => Coenzyme A + H+ + Octadecenoate (n-C18:1) | cytosol | - | - | -
Fatty-acid-CoA ligase (hexanoate transport via vectoral Co-A coupling) | ATP [cytosol] + Coenzyme A [cytosol] + H+ [periplasm] + Hexanoate (n-C6:0) [periplasm] => AMP [cytosol] + H+ [cytosol] + Hexanoyl-CoA (n-C6:0CoA) [cytosol] + Diphosphate [cytosol] | several | - | k141_0_140 or k141_16_28 or k141_54_32 or k141_59_73 | -
Fatty-acid-CoA thioesterase (hexanoate) | H2O + Hexanoyl-CoA (n-C6:0CoA) => Coenzyme A + H+ + Hexanoate (n-C6:0) | cytosol | - | - | -
Fatty-acid-CoA ligase (octanoate transport via vectoral Co-A coupling) | ATP [cytosol] + Coenzyme A [cytosol] + H+ [periplasm] + Octanoate (n-C8:0) [periplasm] => AMP [cytosol] + H+ [cytosol] + Octanoyl-CoA (n-C8:0CoA) [cytosol] + Diphosphate [cytosol] | several | - | k141_0_140 or k141_16_28 or k141_54_32 or k141_59_73 | -
Glucosamine-1-phosphate N-acetyltransferase | Acetyl-CoA + D-Glucosamine 1-phosphate => N-Acetyl-D-glucosamine 1-phosphate + Coenzyme A + H+ | cytosol | 2.3.1.157, 2.3.1.4 | k141_22_7 | -
UDP-N-acetylglucosamine diphosphorylase | N-Acetyl-D-glucosamine 1-phosphate + H+ + UTP => Diphosphate + UDP-N-acetyl-D-glucosamine | cytosol | 2.7.7.23 | k141_22_7 | -
UDP-N-acetylglucosamine 1-carboxyvinyltransferase | Phosphoenolpyruvate + UDP-N-acetyl-D-glucosamine => Phosphate + UDP-N-acetyl-3-O-(1-carboxyvinyl)-D-glucosamine | cytosol | 2.5.1.7 | k141_26_99 | -
UDP-N-acetylenolpyruvoylglucosamine reductase | H+ + Nicotinamide adenine dinucleotide phosphate - reduced + UDP-N-acetyl-3-O-(1-carboxyvinyl)-D-glucosamine => Nicotinamide adenine dinucleotide phosphate + UDP-N-acetylmuramate | cytosol | 1.3.1.98 | k141_33_153 | -
UDP-N-acetylmuramoyl-L-alanine synthetase | L-Alanine + ATP + UDP-N-acetylmuramate => ADP + H+ + Phosphate + UDP-N-acetylmuramoyl-L-alanine | cytosol | 6.3.2.8 | k141_38_278 | -
UDP-N-acetylmuramoyl-L-alanyl-D-glutamate synthetase | ATP + D-Glutamate + UDP-N-acetylmuramoyl-L-alanine => ADP + H+ + Phosphate + UDP-N-acetylmuramoyl-L-alanyl-D-glutamate | cytosol | 6.3.2.9 | k141_38_60 | -
UDP-N-acetylmuramoyl-L-alanyl-D-glutamyl-meso-2,6-diaminopimelate synthetase | Meso-2,6-Diaminoheptanedioate + ATP + UDP-N-acetylmuramoyl-L-alanyl-D-glutamate => ADP + H+ + Phosphate + UDP-N-acetylmuramoyl-L-alanyl-D-gamma-glutamyl-meso-2,6-diaminopimelate | cytosol | 6.3.2.13 | k141_38_58 | -
UTP-glucose-1-phosphate uridylyltransferase (irreversible) | D-Glucose 1-phosphate + H+ + UTP => Diphosphate + UDPglucose | cytosol | 2.7.7.64, 2.7.7.9 | k141_50_1 | -
Glutamine-fructose-6-phosphate transaminase | D-Fructose 6-phosphate + L-Glutamine => D-Glucosamine 6-phosphate + L-Glutamate | cytosol | 2.6.1.16 | k141_59_18 | -
Phosphoglucosamine mutase | D-Glucosamine 1-phosphate <=> D-Glucosamine 6-phosphate | cytosol | 5.4.2.10 | k141_59_188 or k141_59_22 | -
Glutamate racemase | D-Glutamate <=> L-Glutamate | cytosol | 5.1.1.3 | k141_22_173 | -
Mannose-1-phosphate guanylyltransferase (GDP) | GDP + H+ + D-Mannose 1-phosphate => GDP-D-mannose + Phosphate | cytosol | 2.7.7.22 | k141_29_24 or k141_50_1 | -
Myo-inositol 1-phosphatase | H2O + 1D-myo-Inositol 1-phosphate => Myo-Inositol + Phosphate | cytosol | 3.1.3.25 | k141_11_34 or k141_59_19 | -
Undecaprenyl-diphosphatase | H2O + Undecaprenyl diphosphate => H+ + Phosphate + Undecaprenyl phosphate | cytosol | - | k141_38_292 or k141_38_397 | -
Undecaprenyl-diphosphatase (periplasm) | H2O + Undecaprenyl diphosphate => H+ + Phosphate + Undecaprenyl phosphate | extracellular space | - | k141_38_292 | -

Genes: k141_31_10, k141_25_9, k141_54_32, k141_38_337, k141_59_164, k141_17_20, k141_0_140, k141_16_28, k141_59_73, k141_22_7, k141_50_1, k141_59_18, k141_22_173, k141_29_24, k141_11_34, k141_59_19, k141_38_59, k141_59_188, k141_59_22, k141_38_58, k141_26_99, k141_38_277, k141_38_60, k141_38_278, k141_33_153, k141_38_292, k141_38_397, k141_29_22